One subsystem of Lactobacillus casei strain DPC6800 (Tjmoutinho/Lactobacillus), a genome-scale metabolic model of Lacticaseibacillus casei: 11 reactions and 15 genes.
The model file names no subsystems; reactions are grouped by the subsystem or pathway that their identifiers have in BiGG, VMH, KEGG or MetaCyc, so a group may be only a fragment of its pathway.

- N-Acetyl-D-glucosamine 6-phosphate <-> N-Acetyl-D-glucosamine1-phosphate in the cytosol. N-Acetyl-D-glucosamine 1-phosphate 1,6-phosphomutase (EC 5.4.2.3), encoded by 1582__SBML_DOT/SBML_DOT__peg_._3420 or 1582__SBML_DOT/SBML_DOT__peg_._3421 or 1582__SBML_DOT/SBML_DOT__peg_._48.
- UTP + N-Acetyl-D-glucosamine1-phosphate <-> PPi + UDP-N-acetylglucosamine in the cytosol. UTP:N-acetyl-alpha-D-glucosamine-1-phosphate uridylyltransferase (EC 2.7.7.23), encoded by (1582__SBML_DOT/SBML_DOT__peg_._2183 and 1582__SBML_DOT/SBML_DOT__peg_._2183) or 1582__SBML_DOT/SBML_DOT__peg_._2069.
- UDP-N-acetylglucosamine <-> UDP-N-acetyl-D-galactosamine in the cytosol. UDP-N-acetyl-D-glucosamine 4-epimerase (EC 5.1.3.2, 5.1.3.7), encoded by 1582__SBML_DOT/SBML_DOT__peg_._2045 or 1582__SBML_DOT/SBML_DOT__peg_._3102.
- UDP-N-acetylglucosamine + Phosphoenolpyruvate <-> Phosphate + UDP-N-acetylglucosamine enolpyruvate in the cytosol. Phosphoenolpyruvate:UDP-N-acetyl-D-glucosamine 1-carboxyvinyl-transferase (EC 2.5.1.7), encoded by 1582__SBML_DOT/SBML_DOT__peg_._2168.
- NADP + UDP-MurNAc <-> NADPH + H+ + UDP-N-acetylglucosamine enolpyruvate in the cytosol. UDP-N-acetylmuramate:NADP+ oxidoreductase (EC 1.1.1.158, 1.3.1.98), encoded by 1582__SBML_DOT/SBML_DOT__peg_._1204.
- UDP-N-acetylglucosamine -> UDP-N-acetyl-D-mannosamine in the cytosol. UDP-N-acetyl-D-glucosamine 2-epimerase (EC 5.1.3.14), no gene assigned.
- H2O + N-Acetyl-D-glucosamine 6-phosphate <-> Acetate + D-Glucosamine phosphate in the cytosol. N-Acetyl-D-glucosamine-6-phosphate amidohydrolase (EC 3.5.1.25), encoded by 1582__SBML_DOT/SBML_DOT__peg_._26 or 1582__SBML_DOT/SBML_DOT__peg_._2887.
- H2O + D-Glucosamine phosphate -> NH3 + D-fructose-6-phosphate in the cytosol. D-glucosamine-6-phosphate aminohydrolase (ketol isomerizing) (EC 3.5.99.6), encoded by 1582__SBML_DOT/SBML_DOT__peg_._592.
- D-Glucosamine1-phosphate <-> D-Glucosamine phosphate in the cytosol. D-Glucosamine 1-phosphate 1,6-phosphomutase (EC 5.4.2.10), encoded by 1582__SBML_DOT/SBML_DOT__peg_._1185 or 1582__SBML_DOT/SBML_DOT__peg_._1262.
- Acetyl-CoA + D-Glucosamine1-phosphate -> CoA + H+ + N-Acetyl-D-glucosamine1-phosphate in the cytosol. Acetyl-CoA:D-glucosamine-1-phosphate N-acetyltransferase (EC 2.3.1.157), encoded by 1582__SBML_DOT/SBML_DOT__peg_._2183 and 1582__SBML_DOT/SBML_DOT__peg_._2183.
- ATP + D-Galacturonate <-> ADP + H+ + D-Galacturonate 1-phosphate in the cytosol. ATP:D-galacturonate 1-phosphotransferase (EC 2.7.1.44), encoded by 1582__SBML_DOT/SBML_DOT__peg_._2746.

Genes: 1582__SBML_DOT/SBML_DOT__peg_._2045, 1582__SBML_DOT/SBML_DOT__peg_._3102, 1582__SBML_DOT/SBML_DOT__peg_._3420, 1582__SBML_DOT/SBML_DOT__peg_._3421, 1582__SBML_DOT/SBML_DOT__peg_._48, 1582__SBML_DOT/SBML_DOT__peg_._26, 1582__SBML_DOT/SBML_DOT__peg_._2887, 1582__SBML_DOT/SBML_DOT__peg_._592, 1582__SBML_DOT/SBML_DOT__peg_._1204, 1582__SBML_DOT/SBML_DOT__peg_._2168, 1582__SBML_DOT/SBML_DOT__peg_._2183, 1582__SBML_DOT/SBML_DOT__peg_._2746, 1582__SBML_DOT/SBML_DOT__peg_._1185, 1582__SBML_DOT/SBML_DOT__peg_._1262, 1582__SBML_DOT/SBML_DOT__peg_._2069

Subsystem: Amino sugar and nucleotide sugar metabolism